A KEGG organism pathway
Organism: Streptomyces cadmiisoli (Prokaryotes > Bacteria > Actinomycetota > Streptomyces) (part 4 of 9)
The steps and any description are KEGG's general ones. This genome's genes are matched to them by orthology.

[Reaction sequence 57 (genes listed for only part of it)]
Step 7: O-Phospho-L-homoserine <=> L-Cystathionine. Reaction R13363. No gene is listed for this step.
Step 8: L-Cystathionine <=> L-Homocysteine. L-Cystathionine + H2O <=> L-Homocysteine + Ammonia + Pyruvate (R01286, EC 4.4.1.13). Catalysed by cysteine-S-conjugate beta-lyase: DN051_05795.
Step 9: L-Homocysteine <=> L-Methionine. 5-Methyltetrahydrofolate + L-Homocysteine <=> Tetrahydrofolate + L-Methionine (R00946, EC 2.1.1.13). Catalysed by 5-methyltetrahydrofolate--homocysteine methyltransferase: metH (DN051_30355). Alternatively: 5-Methyltetrahydropteroyltri-L-glutamate + L-Homocysteine <=> Tetrahydropteroyltri-L-glutamate + L-Methionine (R04405, EC 2.1.1.14). Catalysed by 5-methyltetrahydropteroyltriglutamate--homocysteine methyltransferase: DN051_11135.

[Reaction sequence 58 (genes listed for only part of it)]
Step 1: L-Lysine <=> 5-Aminopentanamide. L-Lysine + Oxygen <=> 5-Aminopentanamide + CO2 + H2O (R00449, EC 1.13.12.2). Catalysed by lysine 2-monooxygenase: DN051_31405.
Step 2: 5-Aminopentanamide <=> 5-Aminopentanoate. 5-Aminopentanamide + H2O <=> 5-Aminopentanoate + Ammonia (R02273, EC 3.5.1.30). Catalysed by 5-aminopentanamidase: DN051_31400.
Step 3: 5-Aminopentanoate <=> 5-Oxopentanoate. 5-Aminopentanoate + 2-Oxoglutarate <=> 5-Oxopentanoate + L-Glutamate (R02274, EC 2.6.1.48). Catalysed by 4-aminobutyrate aminotransferase / (S)-3-amino-2-methylpropionate transaminase / 5-aminovalerate transaminase: gabT.
Step 4: 5-Oxopentanoate <=> Glutarate. 5-Oxopentanoate + NAD+ + H2O <=> Glutarate + NADH + H+ (R02401, EC 1.2.1.20). Catalysed by succinate-semialdehyde dehydrogenase / glutarate-semialdehyde dehydrogenase: DN051_03615, DN051_03835, gabD2, DN051_33000, DN051_34020.
Step 5: Glutarate + 2-Oxoglutarate <=> (S)-2-Hydroxyglutarate + Succinate. Reaction R12216. No gene is listed for this step.
Step 6: (S)-2-Hydroxyglutarate <=> 2-Oxoglutarate. (S)-2-Hydroxyglutarate + Quinone <=> 2-Oxoglutarate + Hydroquinone (R12217, EC 1.1.5.13). Catalysed by (S)-2-hydroxyglutarate dehydrogenase: DN051_20945.
Step 7: From the product of step 4: Glutarate <=> Glutaryl-CoA. Reaction R13035. No gene is listed for this step.
Step 8: Glutaryl-CoA <=> Crotonoyl-CoA. Glutaryl-CoA + Electron-transferring flavoprotein <=> Crotonoyl-CoA + Reduced electron-transferring flavoprotein + CO2 (R02488, EC 1.3.8.6). Catalysed by glutaryl-CoA dehydrogenase: DN051_29875.
Step 9: Crotonoyl-CoA <=> (S)-3-Hydroxybutanoyl-CoA. Reaction R03026 (DN051_12960, DN051_08650), as in step 26 of reaction sequence 1.
Step 10: (S)-3-Hydroxybutanoyl-CoA <=> Acetoacetyl-CoA. Reaction R01975 (DN051_08650), as in step 27 of reaction sequence 1.
Step 11: Acetoacetyl-CoA <=> Acetyl-CoA. Reaction R00238 (DN051_08210, DN051_08655, DN051_13230, DN051_23215, DN051_26750, DN051_28310, DN051_34345, DN051_01775, DN051_10795, DN051_32200), as in step 28 of reaction sequence 1.

[Reaction sequence 59 (genes listed for only part of it)]
Step 1: L-Leucine <=> 4-Methyl-2-oxopentanoate. L-Leucine + 2-Oxoglutarate <=> 4-Methyl-2-oxopentanoate + L-Glutamate (R01090, EC 2.6.1.42). Catalysed by branched-chain amino acid aminotransferase: DN051_12655, DN051_30970.
Step 2: 4-Methyl-2-oxopentanoate + Enzyme N6-(lipoyl)lysine => [Dihydrolipoyllysine-residue (2-methylpropanoyl)transferase] S-(3-methylbutanoyl)dihydrolipoyllysine. 4-Methyl-2-oxopentanoate + Thiamin diphosphate <=> 3-Methyl-1-hydroxybutyl-ThPP + CO2 (R07601, EC 1.2.4.4). Catalysed by 2-oxoisovalerate dehydrogenase E1 component subunit alpha: pdhA (DN051_19460), pdhA (DN051_19535); 2-oxoisovalerate dehydrogenase E1 component subunit beta: DN051_19455, DN051_19530; 2-oxoisovalerate dehydrogenase E1 component: DN051_03630. Then: 3-Methyl-1-hydroxybutyl-ThPP + Enzyme N6-(lipoyl)lysine <=> [Dihydrolipoyllysine-residue (2-methylpropanoyl)transferase] S-(3-methylbutanoyl)dihydrolipoyllysine + Thiamin diphosphate (R07602, EC 1.2.4.4). Catalysed by 2-oxoisovalerate dehydrogenase E1 component subunit alpha: pdhA; 2-oxoisovalerate dehydrogenase E1 component subunit beta: DN051_19455, DN051_19530; 2-oxoisovalerate dehydrogenase E1 component: DN051_03630.
Step 3: [Dihydrolipoyllysine-residue (2-methylpropanoyl)transferase] S-(3-methylbutanoyl)dihydrolipoyllysine <=> 3-Methylbutanoyl-CoA + Enzyme N6-(dihydrolipoyl)lysine. 3-Methylbutanoyl-CoA + Enzyme N6-(dihydrolipoyl)lysine <=> CoA + [Dihydrolipoyllysine-residue (2-methylpropanoyl)transferase] S-(3-methylbutanoyl)dihydrolipoyllysine (R04097, EC 2.3.1.168). Catalysed by 2-oxoisovalerate dehydrogenase E2 component (dihydrolipoyl transacylase): DN051_19450, DN051_19525.
Step 4: Enzyme N6-(dihydrolipoyl)lysine <=> Enzyme N6-(lipoyl)lysine. Reaction R07618 (lpdA), as in step 6 of reaction sequence 2.
Step 5: From the product of step 3: 3-Methylbutanoyl-CoA <=> 3-Methylcrotonyl-CoA. 3-Methylbutanoyl-CoA + FAD <=> 3-Methylcrotonyl-CoA + FADH2 (R04095, EC 1.3.8.7). Catalysed by acyl-CoA dehydrogenase: DN051_01785, DN051_11000, DN051_30170, DN051_38410, DN051_41850.
Step 6: 3-Methylcrotonyl-CoA <=> 3-Methylglutaconyl-CoA. ATP + 3-Methylcrotonyl-CoA + HCO3- <=> ADP + Orthophosphate + 3-Methylglutaconyl-CoA (R04138, EC 6.4.1.4). Catalysed by 3-methylcrotonyl-CoA carboxylase alpha subunit: DN051_24685; 3-methylcrotonyl-CoA carboxylase beta subunit: DN051_24690.
Step 7: 3-Methylglutaconyl-CoA <=> (S)-3-Hydroxy-3-methylglutaryl-CoA. Reaction R02085. No gene is listed for this step.
Step 8: (S)-3-Hydroxy-3-methylglutaryl-CoA <=> Acetoacetate. (S)-3-Hydroxy-3-methylglutaryl-CoA <=> Acetyl-CoA + Acetoacetate (R01360, EC 4.1.3.4). Catalysed by hydroxymethylglutaryl-CoA lyase: DN051_24680.

[Reaction sequence 60 (genes listed for only part of it)]
Step 1: GTP <=> 2,5-Diamino-6-(5-phospho-D-ribosylamino)pyrimidin-4(3H)-one. GTP + 4 H2O <=> Formate + 2,5-Diamino-6-(5-phospho-D-ribosylamino)pyrimidin-4(3H)-one + 2 Orthophosphate (R00425, EC 3.5.4.25). Catalysed by GTP cyclohydrolase II: ribA (DN051_09040), DN051_20915; 3,4-dihydroxy 2-butanone 4-phosphate synthase / GTP cyclohydrolase II: DN051_31450.
Step 2: 2,5-Diamino-6-(5-phospho-D-ribosylamino)pyrimidin-4(3H)-one <=> 5-Amino-6-(5'-phosphoribosylamino)uracil. Reaction R03459. No gene is listed for this step.
Step 3: 5-Amino-6-(5'-phosphoribosylamino)uracil <=> 5-Amino-6-(5'-phospho-D-ribitylamino)uracil. Reaction R03458. No gene is listed for this step.
Step 4: 5-Amino-6-(5'-phospho-D-ribitylamino)uracil <=> 5-Amino-6-(1-D-ribitylamino)uracil. 5-Amino-6-(5'-phospho-D-ribitylamino)uracil + H2O <=> 5-Amino-6-(1-D-ribitylamino)uracil + Orthophosphate (R07280, EC 3.1.3.104). Catalysed by FMN hydrolase / 5-amino-6-(5-phospho-D-ribitylamino)uracil phosphatase: DN051_37165.
Step 5: New starting compound: D-Ribulose 5-phosphate <=> L-3,4-Dihydroxybutan-2-one 4-phosphate. D-Ribulose 5-phosphate <=> L-3,4-Dihydroxybutan-2-one 4-phosphate + Formate (R07281, EC 4.1.99.12). Catalysed by 3,4-dihydroxy 2-butanone 4-phosphate synthase: ribB (DN051_37030); 3,4-dihydroxy 2-butanone 4-phosphate synthase / GTP cyclohydrolase II: DN051_31450.
Step 6: 5-Amino-6-(1-D-ribitylamino)uracil + L-3,4-Dihydroxybutan-2-one 4-phosphate <=> 6,7-Dimethyl-8-(D-ribityl)lumazine. 5-Amino-6-(1-D-ribitylamino)uracil + L-3,4-Dihydroxybutan-2-one 4-phosphate <=> 6,7-Dimethyl-8-(D-ribityl)lumazine + 2 H2O + Orthophosphate (R04457, EC 2.5.1.78). Catalysed by 6,7-dimethyl-8-ribityllumazine synthase: DN051_31455.
Step 7: 6,7-Dimethyl-8-(D-ribityl)lumazine <=> Riboflavin. 2 6,7-Dimethyl-8-(D-ribityl)lumazine <=> Riboflavin + 5-Amino-6-(1-D-ribitylamino)uracil (R00066, EC 2.5.1.9). Catalysed by riboflavin synthase: DN051_31440.
Step 8: Riboflavin <=> FMN. ATP + Riboflavin <=> ADP + FMN (R00549, EC 2.7.1.26). Catalysed by riboflavin kinase / FMN adenylyltransferase: DN051_03645, DN051_11880.
Step 9: FMN <=> FAD. ATP + FMN <=> Diphosphate + FAD (R00161, EC 2.7.7.2). Catalysed by riboflavin kinase / FMN adenylyltransferase: DN051_03645, DN051_11880.

[Reaction sequence 61 (genes listed for only part of it)]
Step 1: Phenylacetic acid <=> Phenylacetyl-CoA. ATP + Phenylacetic acid + CoA <=> AMP + Diphosphate + Phenylacetyl-CoA (R02539, EC 6.2.1.30). Catalysed by phenylacetate-CoA ligase: paaF (DN051_34315).
Step 2: Phenylacetyl-CoA <=> 2-(1,2-Epoxy-1,2-dihydrophenyl)acetyl-CoA. Phenylacetyl-CoA + Oxygen + NADPH + H+ <=> 2-(1,2-Epoxy-1,2-dihydrophenyl)acetyl-CoA + H2O + NADP+ (R09838, EC 1.14.13.149). Catalysed by ring-1,2-phenylacetyl-CoA epoxidase subunit PaaC: paaI (DN051_19585); ring-1,2-phenylacetyl-CoA epoxidase subunit PaaD: paaJ (DN051_19590); ring-1,2-phenylacetyl-CoA epoxidase subunit PaaE: DN051_19595.
Step 3: 2-(1,2-Epoxy-1,2-dihydrophenyl)acetyl-CoA <=> 2-Oxepin-2(3H)-ylideneacetyl-CoA (R09837, EC 5.3.3.18). Catalysed by 2-(1,2-epoxy-1,2-dihydrophenyl)acetyl-CoA isomerase: DN051_14690, DN051_22180.
Step 4: 2-Oxepin-2(3H)-ylideneacetyl-CoA <=> 3-Oxo-5,6-dehydrosuberyl-CoA semialdehyde. Reaction R09836. No gene is listed for this step.
Step 5: 3-Oxo-5,6-dehydrosuberyl-CoA semialdehyde <=> 3-Oxo-5,6-dehydrosuberyl-CoA. Reaction R09820. No gene is listed for this step.
Step 6: 3-Oxo-5,6-dehydrosuberyl-CoA <=> 5-Carboxy-2-pentenoyl-CoA. 3-Oxo-5,6-dehydrosuberyl-CoA + CoA <=> 5-Carboxy-2-pentenoyl-CoA + Acetyl-CoA (R09839, EC 2.3.1.223). Catalysed by 2-(1,2-epoxy-1,2-dihydrophenyl)acetyl-CoA isomerase: DN051_14690, DN051_22180.
Step 7: 5-Carboxy-2-pentenoyl-CoA <=> (3S)-3-Hydroxyadipyl-CoA. 5-Carboxy-2-pentenoyl-CoA + H2O <=> (3S)-3-Hydroxyadipyl-CoA (R06942, EC 4.2.1.17). Catalysed by enoyl-CoA hydratase: DN051_12960; 3-hydroxyacyl-CoA dehydrogenase / enoyl-CoA hydratase / 3-hydroxybutyryl-CoA epimerase: DN051_08650.
Step 8: (3S)-3-Hydroxyadipyl-CoA <=> 3-Oxoadipyl-CoA. (3S)-3-Hydroxyadipyl-CoA + NAD+ <=> 3-Oxoadipyl-CoA + NADH + H+ (R06941, EC 1.1.1.157, 1.1.1.35). Catalysed by 3-hydroxybutyryl-CoA dehydrogenase: DN051_09600, DN051_13300, DN051_19550, DN051_30695; 3-hydroxyacyl-CoA dehydrogenase / enoyl-CoA hydratase / 3-hydroxybutyryl-CoA epimerase: DN051_08650.
Step 9: 3-Oxoadipyl-CoA <=> Succinyl-CoA. Succinyl-CoA + Acetyl-CoA <=> CoA + 3-Oxoadipyl-CoA (R00829, EC 2.3.1.16). Catalysed by acetyl-CoA acyltransferase: DN051_26750, DN051_28310, DN051_01775, DN051_10795, DN051_32200.

[Reaction sequence 62 (genes listed for only part of it)]
Step 1: GTP <=> Formamidopyrimidine nucleoside triphosphate. Reaction R00428 (folE, DN051_13555), as in step 1 of reaction sequence 3.
Step 2: Formamidopyrimidine nucleoside triphosphate <=> 2,5-Diaminopyrimidine nucleoside triphosphate. Reaction R05046 (folE, DN051_13555), as in step 2 of reaction sequence 3.
Step 3: 2,5-Diaminopyrimidine nucleoside triphosphate <=> 2,5-Diamino-6-(5'-triphosphoryl-3',4'-trihydroxy-2'-oxopentyl)-amino-4-oxopyrimidine. Reaction R05048 (folE, DN051_13555), as in step 3 of reaction sequence 3.
Step 4: 2,5-Diamino-6-(5'-triphosphoryl-3',4'-trihydroxy-2'-oxopentyl)-amino-4-oxopyrimidine <=> 7,8-Dihydroneopterin 3'-triphosphate. Reaction R04639 (folE, DN051_13555), as in step 4 of reaction sequence 3.
Step 5: 7,8-Dihydroneopterin 3'-triphosphate <=> 6-Carboxy-5,6,7,8-tetrahydropterin. 7,8-Dihydroneopterin 3'-triphosphate + H2O <=> 6-Carboxy-5,6,7,8-tetrahydropterin + Acetaldehyde + Triphosphate (R09959, EC 4.1.2.50). Catalysed by 6-pyruvoyltetrahydropterin/6-carboxytetrahydropterin synthase: queD (DN051_13550).
Step 6: 6-Carboxy-5,6,7,8-tetrahydropterin <=> 7-Carboxy-7-carbaguanine. 6-Carboxy-5,6,7,8-tetrahydropterin <=> 7-Carboxy-7-carbaguanine + Ammonia (R10002, EC 4.3.99.3). Catalysed by 7-carboxy-7-deazaguanine synthase: queE (DN051_13545).
Step 7: 7-Carboxy-7-carbaguanine <=> 7-Cyano-7-carbaguanine. 2 ATP + Ammonia + 7-Carboxy-7-carbaguanine <=> 2 AMP + 2 Diphosphate + 7-Cyano-7-carbaguanine (R09978, EC 6.3.4.20). Catalysed by 7-cyano-7-deazaguanine synthase: queC (DN051_13540).
Step 8: 7-Cyano-7-carbaguanine <=> 7-Aminomethyl-7-carbaguanine. Reaction R07605. No gene is listed for this step.

[Reaction sequence 63 (genes listed for only part of it)]
Step 1: Phosphoenolpyruvate + D-Erythrose 4-phosphate <=> 2-Dehydro-3-deoxy-D-arabino-heptonate 7-phosphate. Phosphoenolpyruvate + D-Erythrose 4-phosphate + H2O <=> 2-Dehydro-3-deoxy-D-arabino-heptonate 7-phosphate + Orthophosphate (R01826, EC 2.5.1.54). Catalysed by 3-deoxy-7-phosphoheptulonate synthase: DN051_13625, DN051_27805.
Step 2: 2-Dehydro-3-deoxy-D-arabino-heptonate 7-phosphate <=> 3-Dehydroquinate. 2-Dehydro-3-deoxy-D-arabino-heptonate 7-phosphate <=> 3-Dehydroquinate + Orthophosphate (R03083, EC 4.2.3.4). Catalysed by 3-dehydroquinate synthase: DN051_31240.
Step 3: 3-Dehydroquinate <=> 3-Dehydroshikimate. 3-Dehydroquinate <=> 3-Dehydroshikimate + H2O (R03084, EC 4.2.1.10). Catalysed by 3-dehydroquinate dehydratase II: aroQ (DN051_28710).
Step 4: 3-Dehydroshikimate <=> Shikimate. Reaction R02413. No gene is listed for this step.
Step 5: Shikimate <=> Shikimate 3-phosphate. ATP + Shikimate <=> ADP + Shikimate 3-phosphate (R02412, EC 2.7.1.71). Catalysed by shikimate kinase: DN051_31235.
Step 6: Shikimate 3-phosphate <=> 5-O-(1-Carboxyvinyl)-3-phosphoshikimate. Phosphoenolpyruvate + Shikimate 3-phosphate <=> Orthophosphate + 5-O-(1-Carboxyvinyl)-3-phosphoshikimate (R03460, EC 2.5.1.19). Catalysed by 3-phosphoshikimate 1-carboxyvinyltransferase: aroA (DN051_14325).
Step 7: 5-O-(1-Carboxyvinyl)-3-phosphoshikimate <=> Chorismate. 5-O-(1-Carboxyvinyl)-3-phosphoshikimate <=> Chorismate + Orthophosphate (R01714, EC 4.2.3.5). Catalysed by chorismate synthase: aroC (DN051_31230).

[Reaction sequence 64]
Step 1: Chorismate <=> Anthranilate. Chorismate + Ammonia <=> Anthranilate + Pyruvate + H2O (R00985, EC 4.1.3.27). Catalysed by anthranilate synthase component I: DN051_28180. Alternatively: Chorismate + L-Glutamine <=> Anthranilate + Pyruvate + L-Glutamate (R00986, EC 4.1.3.27). Catalysed by anthranilate synthase component I: DN051_28180.
Step 2: Anthranilate <=> N-(5-Phospho-D-ribosyl)anthranilate. N-(5-Phospho-D-ribosyl)anthranilate + Diphosphate <=> Anthranilate + 5-Phospho-alpha-D-ribose 1-diphosphate (R01073, EC 2.4.2.18). Catalysed by anthranilate phosphoribosyltransferase: trpD (DN051_27670).
Step 3: N-(5-Phospho-D-ribosyl)anthranilate <=> 1-(2-Carboxyphenylamino)-1-deoxy-D-ribulose 5-phosphate (R03509, EC 5.3.1.24). Catalysed by phosphoribosyl isomerase A: DN051_28150.
Step 4: 1-(2-Carboxyphenylamino)-1-deoxy-D-ribulose 5-phosphate <=> Indoleglycerol phosphate. 1-(2-Carboxyphenylamino)-1-deoxy-D-ribulose 5-phosphate <=> Indoleglycerol phosphate + CO2 + H2O (R03508, EC 4.1.1.48). Catalysed by indole-3-glycerol phosphate synthase: DN051_28200.
Step 5: Indoleglycerol phosphate <=> L-Tryptophan. L-Serine + Indoleglycerol phosphate <=> L-Tryptophan + D-Glyceraldehyde 3-phosphate + H2O (R02722, EC 4.2.1.20). Catalysed by tryptophan synthase alpha chain: DN051_28215; tryptophan synthase beta chain: trpB (DN051_28210).

[Reaction sequence 65]
Step 1: L-Glutamine <=> Carbamoyl phosphate. Reaction R00575 (carB, DN051_31290), as in step 2 of reaction sequence 24.
Step 2: Carbamoyl phosphate <=> N-Carbamoyl-L-aspartate. Carbamoyl phosphate + L-Aspartate <=> Orthophosphate + N-Carbamoyl-L-aspartate (R01397, EC 2.1.3.2). Catalysed by aspartate carbamoyltransferase catalytic subunit: DN051_31275.
Step 3: N-Carbamoyl-L-aspartate <=> (S)-Dihydroorotate. (S)-Dihydroorotate + H2O <=> N-Carbamoyl-L-aspartate (R01993, EC 3.5.2.3). Catalysed by dihydroorotase: DN051_31280.
Step 4: (S)-Dihydroorotate <=> Orotate. (S)-Dihydroorotate + Quinone <=> Orotate + Hydroquinone (R01868, EC 1.3.5.2). Catalysed by dihydroorotate dehydrogenase: DN051_31300.
Step 5: Orotate + 5-Phospho-alpha-D-ribose 1-diphosphate <=> Orotidine 5'-phosphate. Orotidine 5'-phosphate + Diphosphate <=> Orotate + 5-Phospho-alpha-D-ribose 1-diphosphate (R01870, EC 2.4.2.10). Catalysed by orotate phosphoribosyltransferase: DN051_18940.
Step 6: Orotidine 5'-phosphate <=> UMP. Orotidine 5'-phosphate <=> UMP + CO2 (R00965, EC 4.1.1.23). Catalysed by orotidine-5'-phosphate decarboxylase: pyrF (DN051_31305).

[Reaction sequence 66]
Step 1: 5-Amino-6-(1-D-ribitylamino)uracil <=> 5-Amino-5-(4-hydroxybenzyl)-6-(D-ribitylimino)-5,6-dihydrouracil. 5-Amino-6-(1-D-ribitylamino)uracil + L-Tyrosine + S-Adenosyl-L-methionine <=> 5-Amino-5-(4-hydroxybenzyl)-6-(D-ribitylimino)-5,6-dihydrouracil + Iminoglycine + L-Methionine + 5'-Deoxyadenosine (R12161, EC 2.5.1.147). Catalysed by FO synthase: fbiC (DN051_22345).
Step 2: 5-Amino-5-(4-hydroxybenzyl)-6-(D-ribitylimino)-5,6-dihydrouracil <=> 7,8-Didemethyl-8-hydroxy-5-deazariboflavin. 5-Amino-5-(4-hydroxybenzyl)-6-(D-ribitylimino)-5,6-dihydrouracil + S-Adenosyl-L-methionine <=> 7,8-Didemethyl-8-hydroxy-5-deazariboflavin + Ammonia + L-Methionine + 5'-Deoxyadenosine (R12162, EC 4.3.1.32). Catalysed by FO synthase: fbiC.
Step 3: New starting compound: (2S)-2-Phospholactate <=> (2S)-Lactyl-2-diphospho-5'-guanosine. (2S)-2-Phospholactate + GTP <=> (2S)-Lactyl-2-diphospho-5'-guanosine + Diphosphate (R09397, EC 2.7.7.68). Catalysed by 2-phospho-L-lactate/phosphoenolpyruvate guanylyltransferase: cofC (DN051_12455).
Step 4: (2S)-Lactyl-2-diphospho-5'-guanosine + 7,8-Didemethyl-8-hydroxy-5-deazariboflavin <=> Coenzyme F420-0. 7,8-Didemethyl-8-hydroxy-5-deazariboflavin + (2S)-Lactyl-2-diphospho-5'-guanosine <=> Coenzyme F420-0 + GMP (R09398, EC 2.7.8.28). Catalysed by LPPG:FO 2-phospho-L-lactate transferase: DN051_23470.
Step 5: Coenzyme F420-0 <=> Coenzyme F420-1. Coenzyme F420-0 + GTP + L-Glutamate <=> Coenzyme F420-1 + GDP + Orthophosphate (R09399, EC 6.3.2.31). Catalysed by dehydro coenzyme F420 reductase / coenzyme F420-0:L-glutamate ligase / coenzyme F420-1:gamma-L-glutamate ligase: DN051_23465.
Step 6: Coenzyme F420-1 <=> Coenzyme F420. Coenzyme F420-1 + GTP + L-Glutamate <=> Coenzyme F420 + GDP + Orthophosphate (R09400, EC 6.3.2.34). Catalysed by dehydro coenzyme F420 reductase / coenzyme F420-0:L-glutamate ligase / coenzyme F420-1:gamma-L-glutamate ligase: DN051_23465.

[Reaction sequence 67 (genes listed for only part of it)]
Step 1: L-Tryptophan <=> L-Formylkynurenine. L-Tryptophan + Oxygen <=> L-Formylkynurenine (R00678, EC 1.13.11.11). Catalysed by tryptophan 2,3-dioxygenase: DN051_18920.
Step 2: L-Formylkynurenine <=> L-Kynurenine. Reaction R01959. No gene is listed for this step.
Step 3: L-Kynurenine <=> 3-Hydroxy-L-kynurenine. L-Kynurenine + Oxygen + NADPH + H+ <=> 3-Hydroxy-L-kynurenine + NADP+ + H2O (R01960, EC 1.14.13.9). Catalysed by kynurenine 3-monooxygenase: DN051_13780.
Step 4: 3-Hydroxy-L-kynurenine <=> 3-Hydroxyanthranilate. 3-Hydroxy-L-kynurenine + H2O <=> 3-Hydroxyanthranilate + L-Alanine (R02668, EC 3.7.1.3). Catalysed by kynureninase: kynU (DN051_18915).
Step 5: 3-Hydroxyanthranilate <=> 2-Amino-3-carboxymuconate semialdehyde. Reaction R02665. No gene is listed for this step.
Step 6: 2-Amino-3-carboxymuconate semialdehyde <=> Quinolinate. Quinolinate + H2O <=> 2-Amino-3-carboxymuconate semialdehyde (R04293). Non-enzymatic.
Step 7: Quinolinate <=> Nicotinate D-ribonucleotide. Reaction R03348 (DN051_18065), as in step 3 of reaction sequence 30.
Step 8: Nicotinate D-ribonucleotide <=> Deamino-NAD+. Reaction R03005 (DN051_25590), as in step 4 of reaction sequence 30.
Step 9: Deamino-NAD+ <=> NAD+. Reaction R00257 (DN051_27140), as in step 5 of reaction sequence 30.

[Reaction sequence 68 (genes listed for only part of it)]
Step 1: Sulfur-carrier protein <=> Adenylyl-[sulfur-carrier protein]. Reaction R07459. No gene is listed for this step.
Step 2: Adenylyl-[sulfur-carrier protein] <=> Thiocarboxy-[sulfur-carrier protein]. Reaction R07461. No gene is listed for this step.
Step 3: New starting compound: Glycine <=> Iminoglycine. Glycine + Oxygen <=> Iminoglycine + Hydrogen peroxide (R07463, EC 1.4.3.19). Catalysed by glycine oxidase: thiO (DN051_27850).
Step 4: 1-Deoxy-D-xylulose 5-phosphate + Iminoglycine + Thiocarboxy-[sulfur-carrier protein] <=> 2-[(2R,5Z)-2-Carboxy-4-methylthiazol-5(2H)-ylidene]ethyl phosphate. 1-Deoxy-D-xylulose 5-phosphate + Iminoglycine + Thiocarboxy-[sulfur-carrier protein] <=> 2-[(2R,5Z)-2-Carboxy-4-methylthiazol-5(2H)-ylidene]ethyl phosphate + Sulfur-carrier protein + 2 H2O (R10247, EC 2.8.1.10). Catalysed by thiazole synthase: DN051_27840.
Step 5: 2-[(2R,5Z)-2-Carboxy-4-methylthiazol-5(2H)-ylidene]ethyl phosphate <=> 2-(2-Carboxy-4-methylthiazol-5-yl)ethyl phosphate. Reaction R09977. No gene is listed for this step.
Step 6: New starting compound: Aminoimidazole ribotide <=> 4-Amino-2-methyl-5-(phosphooxymethyl)pyrimidine. Aminoimidazole ribotide + S-Adenosyl-L-methionine <=> 4-Amino-2-methyl-5-(phosphooxymethyl)pyrimidine + 5'-Deoxyadenosine + L-Methionine + Formate + CO (R03472, EC 4.1.99.17). Catalysed by phosphomethylpyrimidine synthase: DN051_20035.
Step 7: 4-Amino-2-methyl-5-(phosphooxymethyl)pyrimidine <=> 4-Amino-5-hydroxymethyl-2-methylpyrimidine diphosphate. ATP + 4-Amino-2-methyl-5-(phosphooxymethyl)pyrimidine <=> ADP + 4-Amino-5-hydroxymethyl-2-methylpyrimidine diphosphate (R04509, EC 2.7.4.7). Catalysed by hydroxymethylpyrimidine/phosphomethylpyrimidine kinase: thiD (DN051_12420).
Step 8: 4-Amino-5-hydroxymethyl-2-methylpyrimidine diphosphate + 2-(2-Carboxy-4-methylthiazol-5-yl)ethyl phosphate <=> Thiamin monophosphate. 4-Amino-5-hydroxymethyl-2-methylpyrimidine diphosphate + 2-(2-Carboxy-4-methylthiazol-5-yl)ethyl phosphate <=> Thiamin monophosphate + Diphosphate + CO2 (R10712, EC 2.5.1.3). Catalysed by thiamine-phosphate pyrophosphorylase: DN051_27870.
Step 9: Thiamin monophosphate <=> Thiamin diphosphate. ATP + Thiamin monophosphate <=> ADP + Thiamin diphosphate (R00617, EC 2.7.4.16). Catalysed by thiamine-monophosphate kinase: DN051_12425.

[Reaction sequence 69 (genes listed for only part of it)]
Step 1: trans-Cinnamate <=> cis-3-(3-Carboxyethenyl)-3,5-cyclohexadiene-1,2-diol. trans-Cinnamate + Oxygen + NADH + H+ <=> cis-3-(3-Carboxyethenyl)-3,5-cyclohexadiene-1,2-diol + NAD+ (R06783, EC 1.14.12.19). Catalysed by 3-phenylpropionate/trans-cinnamate dioxygenase ferredoxin reductase component: DN051_04795, DN051_26130, DN051_27860, DN051_36865; 3-phenylpropionate/trans-cinnamate dioxygenase ferredoxin component: DN051_28940, DN051_31710.
Step 2: cis-3-(3-Carboxyethenyl)-3,5-cyclohexadiene-1,2-diol <=> trans-2,3-Dihydroxycinnamate. Reaction R06785. No gene is listed for this step.
Step 3: From the substrate of step 1: trans-Cinnamate <=> trans-3-Hydroxycinnamate. Reaction R06781. No gene is listed for this step.
Step 4: trans-3-Hydroxycinnamate <=> trans-2,3-Dihydroxycinnamate. trans-3-Hydroxycinnamate + Oxygen + NADH + H+ <=> trans-2,3-Dihydroxycinnamate + H2O + NAD+ (R06787, EC 1.14.13.127). Catalysed by 3-(3-hydroxy-phenyl)propionate hydroxylase: DN051_11660.
Step 5: trans-2,3-Dihydroxycinnamate <=> 2-Hydroxy-6-ketononatrienedioate. Reaction R06788. No gene is listed for this step.
Step 6: 2-Hydroxy-6-ketononatrienedioate <=> 2-Hydroxy-2,4-pentadienoate. Reaction R06789. No gene is listed for this step.
Step 7: 2-Hydroxy-2,4-pentadienoate <=> 4-Hydroxy-2-oxopentanoate. 2-Hydroxy-2,4-pentadienoate + H2O <=> 4-Hydroxy-2-oxopentanoate (R02601, EC 4.2.1.80). Catalysed by 2-keto-4-pentenoate hydratase: DN051_00510, DN051_40300.
Step 8: 4-Hydroxy-2-oxopentanoate <=> Acetaldehyde. Acetaldehyde + Pyruvate <=> 4-Hydroxy-2-oxopentanoate (R00750, EC 4.1.3.39). Catalysed by 4-hydroxy 2-oxovalerate aldolase: dmpG (DN051_00520), dmpG (DN051_40290).
Step 9: Acetaldehyde <=> Acetyl-CoA. Acetaldehyde + CoA + NAD+ <=> Acetyl-CoA + NADH + H+ (R00228, EC 1.2.1.10). Catalysed by acetaldehyde dehydrogenase: DN051_00515, DN051_40295.

[Reaction sequence 70 (genes listed for only part of it)]
Step 1: D-Glucose 1-phosphate <=> ADP-glucose. ATP + D-Glucose 1-phosphate <=> Diphosphate + ADP-glucose (R00948, EC 2.7.7.27). Catalysed by glucose-1-phosphate adenylyltransferase: glgC (DN051_07065).
Step 2: ADP-glucose <=> Amylose. Reaction R02421. No gene is listed for this step.
Step 3: Amylose <=> Starch (R02110, EC 2.4.1.18). Catalysed by 1,4-alpha-glucan branching enzyme: DN051_13045, DN051_34790.
Step 4: Starch <=> Maltodextrin. Starch + n H2O <=> (n+1) Maltodextrin (R11261, EC 3.2.1.68). Catalysed by isoamylase: glgX (DN051_10505), glgX (DN051_12975), glgX (DN051_34820).
Step 5: Maltodextrin <=> 1-alpha-D-[(1->4)-alpha-D-Glucosyl](n-1)-alpha-D-glucopyranoside (R01824, EC 5.4.99.15). Catalysed by (1->4)-alpha-D-glucan 1-alpha-D-glucosylmutase: treY (DN051_10510).
Step 6: 1-alpha-D-[(1->4)-alpha-D-Glucosyl](n-1)-alpha-D-glucopyranoside <=> alpha,alpha-Trehalose. 1-alpha-D-[(1->4)-alpha-D-Glucosyl](n-1)-alpha-D-glucopyranoside + H2O <=> alpha,alpha-Trehalose + Maltodextrin (R11256, EC 3.2.1.141). Catalysed by maltooligosyltrehalose trehalohydrolase: treZ (DN051_10530).

[Reaction sequence 71 (genes listed for only part of it)]
Step 1: Uracil <=> 5,6-Dihydrouracil. Reaction R00978 or R00977. No gene is listed for this step.
Step 2: 5,6-Dihydrouracil <=> 3-Ureidopropionate. 5,6-Dihydrouracil + H2O <=> 3-Ureidopropionate (R02269, EC 3.5.2.2). Catalysed by dihydropyrimidinase: hydA (DN051_09790).
Step 3: 3-Ureidopropionate <=> beta-Alanine. 3-Ureidopropionate + H2O <=> beta-Alanine + CO2 + Ammonia (R00905, EC 3.5.1.6). Catalysed by beta-ureidopropionase: DN051_09795, DN051_09810; beta-ureidopropionase / N-carbamoyl-L-amino-acid hydrolase: DN051_23280.
Step 4: New starting compound: Thymine <=> (R)-5,6-Dihydrothymine. Reaction R01415 or R11026. No gene is listed for this step.
Step 5: (R)-5,6-Dihydrothymine <=> (R)-3-Ureidoisobutyrate. (R)-5,6-Dihydrothymine + H2O <=> (R)-3-Ureidoisobutyrate (R03055, EC 3.5.2.2). Catalysed by dihydropyrimidinase: hydA.
Step 6: (R)-3-Ureidoisobutyrate <=> (R)-3-Amino-2-methylpropanoate. (R)-3-Ureidoisobutyrate + H2O <=> (R)-3-Amino-2-methylpropanoate + CO2 + Ammonia (R04666, EC 3.5.1.6). Catalysed by beta-ureidopropionase: DN051_09795, DN051_09810; beta-ureidopropionase / N-carbamoyl-L-amino-acid hydrolase: DN051_23280.

[Reaction sequence 72 (genes listed for only part of it)]
Step 1: L-Tyrosine <=> 3-(4-Hydroxyphenyl)pyruvate. L-Tyrosine + 2-Oxoglutarate <=> 3-(4-Hydroxyphenyl)pyruvate + L-Glutamate (R00734, EC 2.6.1.1, 2.6.1.9). Catalysed by aspartate aminotransferase: DN051_17025; histidinol-phosphate aminotransferase: hisC, DN051_28135, DN051_29235.
Step 2: 3-(4-Hydroxyphenyl)pyruvate <=> Homogentisate. 3-(4-Hydroxyphenyl)pyruvate + Oxygen <=> Homogentisate + CO2 (R02521, EC 1.13.11.27). Catalysed by 4-hydroxyphenylpyruvate dioxygenase: hppD (DN051_24035).
Step 3: Homogentisate <=> 4-Maleylacetoacetate. Homogentisate + Oxygen <=> 4-Maleylacetoacetate (R02519, EC 1.13.11.5). Catalysed by homogentisate 1,2-dioxygenase: DN051_30050.
Step 4: 4-Maleylacetoacetate <=> 4-Fumarylacetoacetate. Reaction R03181. No gene is listed for this step.
Step 5: 4-Fumarylacetoacetate <=> Acetoacetate + Fumarate. Acetoacetate + Fumarate <=> 4-Fumarylacetoacetate + H2O (R01364, EC 3.7.1.2). Catalysed by fumarylacetoacetase: fahA (DN051_17275).

[Reaction sequence 73 (genes listed for only part of it)]
Step 1: Acetyl-CoA <=> Malonyl-CoA. ATP + Acetyl-CoA + HCO3- <=> ADP + Orthophosphate + Malonyl-CoA (R00742, EC 6.4.1.2). Catalysed by acetyl-CoA/propionyl-CoA/long-chain acyl-CoA carboxylase, biotin carboxylase, biotin carboxyl carrier protein: DN051_15810, DN051_33845.
Step 2: Malonyl-CoA <=> Malonyl-[acyl-carrier protein]. Malonyl-CoA + Acyl-carrier protein <=> CoA + Malonyl-[acyl-carrier protein] (R01626, EC 2.3.1.39). Catalysed by [acyl-carrier-protein] S-malonyltransferase: DN051_26485.
Step 3: From the substrate of step 1: Acetyl-CoA <=> Acetyl-[acyl-carrier protein]. Reaction R01624. No gene is listed for this step.
Step 4: Acetyl-[acyl-carrier protein] + Malonyl-[acyl-carrier protein] <=> Acetoacetyl-[acp]. Acetyl-[acyl-carrier protein] + Malonyl-[acyl-carrier protein] <=> Acetoacetyl-[acp] + CO2 + Acyl-carrier protein (R04355, EC 2.3.1.179). Catalysed by 3-oxoacyl-[acyl-carrier-protein] synthase II: DN051_01390, fabF (DN051_26470).
Alternative to steps 3-4: Acetyl-CoA + Malonyl-[acyl-carrier protein] <=> Acetoacetyl-[acp]. Acetyl-CoA + Malonyl-[acyl-carrier protein] <=> Acetoacetyl-[acp] + CoA + CO2 (R10707, EC 2.3.1.180). Catalysed by 3-oxoacyl-[acyl-carrier-protein] synthase III: DN051_08175, DN051_09270, DN051_13570, DN051_26480.

[Reaction sequence 74 (genes listed for only part of it)]
Step 1: D-Gluconic acid <=> 2-Dehydro-3-deoxy-D-gluconate. Reaction R01538. No gene is listed for this step.
Step 2: 2-Dehydro-3-deoxy-D-gluconate <=> 2-Dehydro-3-deoxy-6-phospho-D-gluconate. ATP + 2-Dehydro-3-deoxy-D-gluconate <=> ADP + 2-Dehydro-3-deoxy-6-phospho-D-gluconate (R01541, EC 2.7.1.45). Catalysed by 2-dehydro-3-deoxygluconokinase: DN051_15325, DN051_35530.
Step 3: 2-Dehydro-3-deoxy-6-phospho-D-gluconate <=> D-Glyceraldehyde 3-phosphate + Pyruvate (R05605, EC 4.1.2.14). Catalysed by 2-dehydro-3-deoxyphosphogluconate aldolase / (4S)-4-hydroxy-2-oxoglutarate aldolase: DN051_26895, DN051_35520.
Step 4: D-Glyceraldehyde 3-phosphate <=> 3-Phospho-D-glyceroyl phosphate. Reaction R01061 (gap, DN051_35110), as in step 6 of reaction sequence 7.
Step 5: 3-Phospho-D-glyceroyl phosphate <=> 3-Phospho-D-glycerate. Reaction R01512 (pgk), as in step 7 of reaction sequence 7.

[Reaction sequence 75 (genes listed for only part of it)]
Step 1: GTP <=> (8S)-3',8-Cyclo-7,8-dihydroguanosine 5'-triphosphate. GTP + S-Adenosyl-L-methionine + Reduced acceptor <=> (8S)-3',8-Cyclo-7,8-dihydroguanosine 5'-triphosphate + 5'-Deoxyadenosine + L-Methionine + Acceptor (R09394, EC 4.1.99.22). Catalysed by GTP 3',8-cyclase: DN051_29455.
Step 2: (8S)-3',8-Cyclo-7,8-dihydroguanosine 5'-triphosphate <=> Precursor Z. (8S)-3',8-Cyclo-7,8-dihydroguanosine 5'-triphosphate + H2O <=> Precursor Z + Diphosphate (R11372, EC 4.6.1.17). Catalysed by cyclic pyranopterin monophosphate synthase: moaC (DN051_22675).
Step 3: Precursor Z <=> Molybdopterin. Precursor Z + 2 Thiocarboxy-[sulfur-carrier protein] <=> Molybdopterin + 2 Sulfur-carrier protein (R09395, EC 2.8.1.12). Catalysed by molybdopterin synthase catalytic subunit: DN051_14395.
Step 4: Molybdopterin <=> Adenylated molybdopterin. Reaction R09726. No gene is listed for this step.
Step 5: Adenylated molybdopterin <=> Molybdoenzyme molybdenum cofactor. Adenylated molybdopterin + Molybdate <=> Molybdoenzyme molybdenum cofactor + AMP + H2O (R09735, EC 2.10.1.1). Catalysed by molybdopterin molybdotransferase: DN051_19515, DN051_22670.

[Reaction sequence 76 (genes listed for only part of it)]
Step 1: Betaine <=> N,N-Dimethylglycine. Reaction R13016. No gene is listed for this step.
Step 2: N,N-Dimethylglycine <=> Sarcosine. N,N-Dimethylglycine + Tetrahydrofolate + Oxygen <=> Sarcosine + 5,10-Methylenetetrahydrofolate + Hydrogen peroxide (R01564, EC 1.5.3.10). Catalysed by dimethylglycine oxidase: DN051_31695.
Step 3: Sarcosine <=> Glycine. Sarcosine + H2O + Oxygen <=> Glycine + Formaldehyde + Hydrogen peroxide (R00610, EC 1.5.3.1). Catalysed by sarcosine oxidase: DN051_31690, DN051_41820.
Step 4: Glycine <=> L-Serine. 5,10-Methylenetetrahydrofolate + Glycine + H2O <=> Tetrahydrofolate + L-Serine (R00945, EC 2.1.2.1). Catalysed by glycine hydroxymethyltransferase: DN051_12920, DN051_13390, DN051_16210.
Step 5: L-Serine <=> Pyruvate. L-Serine <=> Pyruvate + Ammonia (R00220, EC 4.3.1.17, 4.3.1.19). Catalysed by L-serine dehydratase: DN051_12925; threonine dehydratase: DN051_15450, DN051_34640.

This pathway is Metabolic pathways - Streptomyces cadmiisoli.
KEGG pathway scad01100
